Urea cycle in Salmonella enterica subsp enterica serovar Typhi str E98 3139
Subsystem of AGORA2 Salmonella enterica subsp enterica serovar Typhi str E98 3139, a genome-scale metabolic model of Salmonella enterica subsp enterica serovar Typhi str E98 3139, version 2.01. It holds 7 reactions and 13 genes.

reaction | equation | compartment | EC | gene rule | PMID
N-acetylglutamate synthase | Acetyl-CoA + L-glutamate → N-acetyl-L-glutamate(2-) + CoA + H+ | cytosol | 2.3.1.1 | 496064.4.5047_1.peg | -
Acetylornithine deacetylase, reversible | N(2)-acetyl-L-ornithine + H2O ⇌ Acetate + Ornithine | cytosol | 3.5.1.14, 3.5.1.16 | 496064.4.1259_8.peg or 496064.4.1260_8.peg or 496064.4.4753_10.peg or 496064.4.973.peg | -
ornithine carbamoyltransferase | Carbamoyl phosphate + Ornithine ⇌ L-citrulline + H+ + phosphate | cytosol | 2.1.3.3 | 496064.4.1045_21.peg or 496064.4.1046_21.peg or 496064.4.1052_21.peg | -
Ornithine Decarboxylase | H+ + Ornithine → CO2 + Putrescine | cytosol | 4.1.1.17 | Salmonellentericaenterica_010200013115 or Salmonellentericaenterica_010200013110 or Salmonellentericaenterica_010200013105 | -
Spermidine Synthase | S-Adenosylmethioninamine + Putrescine → 5-Methylthioadenosine + H+ + Spermidine | cytosol | 2.5.1.16 | Salmonellentericaenterica_010200009168 | -
N-acetyl-g-glutamyl-phosphate reductase | 2-acetamido-5-oxopentanoate + NADP+ + phosphate ⇌ N-acetyl-L-gamma-glutamyl phosphate(3-) + H+ + NADPH | cytosol | 1.2.1.38 | 496064.4.5196.peg | -
L-Glutamate 5-Semialdehyde Dehydratase (Spontaneous) | L-Glutamate 5-semialdehyde → 1-Pyrroline-5-carboxylate + H2O + H+ | cytosol | - | - | -